One subsystem of AGORA2 Escherichia coli KTE26, a genome-scale metabolic model of Escherichia coli KTE26, version 2.01: 12 reactions and 24 genes.

1. D-Glutamate hydro-lyase (cyclizing)
   D-Glutamate <=> 5-Oxo-D-proline + H2O  (cytosol)
   Genes: WEK_RS09065

2. glutamate racemase, EC 5.1.1.3
   D-Glutamate <=> L-glutamate  (cytosol)
   Genes: 1169345.3.4741.peg
   MetaNetX MNXR31606

3. 4-aminobutyrate transaminase, EC 2.6.1.19
   4-Aminobutanoate + 2-Oxoglutarate <=> L-glutamate + Succinic semialdehyde  (cytosol)
   Genes: WEK_RS15405 or WEK_RS08795
   MetaNetX MNXR30569

4. L-Alanine Transaminase, EC 2.6.1.2
   2-Oxoglutarate + L-alanine <=> L-glutamate + Pyruvate  (cytosol)
   Genes: 1169345.3.2859.peg
   Rhea 19456; KEGG R00258; MetaNetX MNXR95698

5. ATP:L-glutamate 1-phosphotransferase
   ATP + L-glutamate + H+ <=> ADP + L-Glutamyl 1-phosphate  (cytosol)
   Genes: WEK_RS07415 or WP_000111269.1

6. Glutamine Synthetase, EC 6.3.1.2
   ATP + L-glutamate + Ammonium => ADP + L-glutamine + H+ + phosphate  (cytosol)
   Genes: 1169345.3.4633_18.peg
   Rhea 16172; KEGG R00253; MetaNetX MNXR100024

7. glutaminase, EC 1.4.1.13, 1.4.7.1, 3.5.1.2, 3.5.1.38, 4.3.3.6, 6.3.4.2, 6.3.5.2, 6.3.5.4, 6.3.5.5
   L-glutamine + H2O => L-glutamate + Ammonium  (cytosol)
   Genes: 1169345.3.2022.peg or 1169345.3.811.peg
   Rhea 15892; KEGG R00256; MetaNetX MNXR100030

8. Glutamate Decarboxylase, EC 4.1.1.15
   L-glutamate + H+ => 4-Aminobutanoate + CO2  (cytosol)
   Genes: (WEK_RS14745 or WP_000358933.1 or WEK_RS03935) or (WP_001295380.1 or WP_000978649.1)
   Rhea 17788; KEGG R00261; MetaNetX MNXR95942

9. L-Glutamate:NADP+ oxidoreductase (transaminating), EC 1.4.1.13
   2 L-glutamate + NADP+ <=> 2-Oxoglutarate + L-glutamine + H+ + NADPH  (cytosol)
   Genes: (WEK_RS09005 or WEK_RS05480) and WEK_RS05485
   MetaNetX MNXR31609

10. glutamate synthase (NADH2), EC 1.4.1.13
   2-Oxoglutarate + L-glutamine + H+ + NADH => 2 L-glutamate + NAD+  (cytosol)
   Genes: 1169345.3.3014_2.peg or 1169345.3.3171_2.peg or 1169345.3.3467_2.peg or 1169345.3.3941_1.peg or 1169345.3.3942_2.peg
   MetaNetX MNXR31608

11. 1-pyrroline-5-carboxylate dehydrogenase, EC 1.5.1.12
   1-Pyrroline-5-carboxylate + 2 H2O + NAD+ => L-glutamate + H+ + NADH  (cytosol)
   Genes: WEK_RS17310
   MetaNetX MNXR69619

12. 1-pyrroline-5-carboxylate dehydrogenase, EC 1.5.1.12
   L-Glutamate 5-semialdehyde + H2O + NAD+ => L-glutamate + 2 H+ + NADH  (cytosol)
   Genes: WEK_RS17310
   MetaNetX MNXR32297

Genes: WEK_RS15405, WEK_RS08795, 1169345.3.2859.peg, WEK_RS07415, WP_000111269.1, 1169345.3.4633_18.peg, WEK_RS14745, WP_000358933.1, WEK_RS03935, WP_001295380.1, WP_000978649.1, WEK_RS09065, 1169345.3.2022.peg, 1169345.3.811.peg, WEK_RS09005, WEK_RS05480, WEK_RS05485, 1169345.3.4741.peg, 1169345.3.3014_2.peg, 1169345.3.3171_2.peg, 1169345.3.3467_2.peg, 1169345.3.3941_1.peg, 1169345.3.3942_2.peg, WEK_RS17310

Subsystem: Glutamate metabolism